One subsystem of GCA_010669225.1 (dienerlab/2026_strain_course), a genome-scale metabolic model of an organism or community that the file does not name: 81 reactions and 9 genes.

1. Dodecanoyl-[acyl-carrier protein]:malonyl-CoA C-acyltransferase(decarboxylating, oxoacyl- and enoyl-reducing), EC 1.3.1.9
   H+ + NADH + (2E)-Dodecenoyl-[acp] -> NAD + Dodecanoyl-ACP  (cytosol)
   Genes: CP048627_1_1223 or CP048627_1_1764 or CP048627_1_573

2. dodecanoyl-[acyl-carrier-protein]:malonyl-[acyl-carrier-protein] C-acyltransferase (decarboxylating), EC 2.3.1.179, 2.3.1.41
   H+ + Dodecanoyl-ACP + Malonyl-acyl-carrierprotein- -> CO2 + 3-oxotetradecanoyl-acp + ACP  (cytosol)
   Genes: CP048627_1_572 or CP048627_1_575 or CP048627_1_578

3. (3R)-3-Hydroxytetradecanoyl-[acyl-carrier-protein]:NADP+ oxidoreductase, EC 2.3.1.85, 2.3.1.86
   NADP + HMA <-> H+ + NADPH + 3-oxotetradecanoyl-acp  (cytosol)
   Genes: CP048627_1_575

4. Dodecanoyl-[acyl-carrier-protein] hydrolase, EC 3.1.2.21
   H2O + Dodecanoyl-ACP -> H+ + ACP + ddca  (cytosol)
   Genes: CP048627_1_1509 or CP048627_1_1670 or CP048627_1_255

5. (3R)-3-Hydroxybutanoyl-[acyl-carrier-protein] hydro-lyase, EC 4.2.1.59
   (R)-3-Hydroxybutanoyl-[acyl-carrier protein] -> H2O + But-2-enoyl-[acyl-carrier protein]  (cytosol)

6. Butyryl-[acyl-carrier protein]:malonyl-CoA C-acyltransferase(decarboxylating, oxoacyl- and enoyl-reducing), EC 1.3.1.9
   H+ + NADH + But-2-enoyl-[acyl-carrier protein] -> NAD + Butyryl-ACP  (cytosol)
   Genes: CP048627_1_1223 or CP048627_1_1764 or CP048627_1_573

7. butyryl-[acyl-carrier protein]:malonyl-[acyl-carrier-protein] C-acyltransferase (decarboxylating), EC 2.3.1.179, 2.3.1.41
   H+ + Butyryl-ACP + Malonyl-acyl-carrierprotein- -> CO2 + 3-Oxohexanoyl-[acp] + ACP  (cytosol)
   Genes: CP048627_1_572 or CP048627_1_575 or CP048627_1_578

8. (3R)-3-Hydroxyhexanoyl-[acyl-carrier-protein]:NADP+ oxidoreductase, EC 2.3.1.85, 2.3.1.86
   NADP + D-3-Hydroxyhexanoyl-[acp] <-> H+ + NADPH + 3-Oxohexanoyl-[acp]  (cytosol)
   Genes: CP048627_1_575

9. 3-hydroxyacyl-[acyl-carrier-protein] dehydratase (n-C4:0), EC 4.2.1.59
   (R)-3-Hydroxyacyl-[acyl-carrier protein] <-> H2O + But-2-enoyl-[acyl-carrier protein]  (cytosol)

10. (3R)-3-Hydroxybutanoyl-[acyl-carrier-protein] hydro-lyase, EC 2.3.1.85, 2.3.1.86
   D-3-Hydroxyhexanoyl-[acp] <-> H2O + (2E)-Hexenoyl-[acp]  (cytosol)
   Genes: CP048627_1_575

11. Hexanoyl-[acyl-carrier protein]:malonyl-CoA C-acyltransferase(decarboxylating, oxoacyl- and enoyl-reducing), EC 1.3.1.9
   H+ + NADH + (2E)-Hexenoyl-[acp] -> NAD + Hexanoyl-ACP  (cytosol)
   Genes: CP048627_1_1223 or CP048627_1_1764 or CP048627_1_573

12. hexanoyl-[acyl-carrier protein]:malonyl-[acyl-carrier-protein] C-acyltransferase (decarboxylating), EC 2.3.1.179, 2.3.1.41
   H+ + Hexanoyl-ACP + Malonyl-acyl-carrierprotein- -> CO2 + 3-oxooctanoyl-acp + ACP  (cytosol)
   Genes: CP048627_1_572 or CP048627_1_575 or CP048627_1_578

13. (3R)-3-Hydroxyoctanoyl-[acyl-carrier-protein]:NADP+ oxidoreductase, EC 2.3.1.85, 2.3.1.86
   NADP + (R)-3-Hydroxyoctanoyl-[acyl-carrier protein] <-> H+ + NADPH + 3-oxooctanoyl-acp  (cytosol)
   Genes: CP048627_1_575

14. (3R)-3-Hydroxypalmitoyl-[acyl-carrier-protein] hydro-lyase, EC 2.3.1.85, 2.3.1.86
   R-3-hydroxypalmitoyl-acyl-carrierprotein- <-> H2O + (2E)-Hexadecenoyl-[acp]  (cytosol)
   Genes: CP048627_1_575

15. Hexadecanoyl-[acyl-carrier protein]:malonyl-CoA C-acyltransferase(decarboxylating, oxoacyl- and enoyl-reducing), EC 1.3.1.9
   H+ + NADH + (2E)-Hexadecenoyl-[acp] -> NAD + hexadecanoyl-acp  (cytosol)
   Genes: CP048627_1_1223 or CP048627_1_1764 or CP048627_1_573

16. trans hexadecenoyl-[acp] reductase, EC 1.3.1.9
   H+ + NADH + (2E)-Hexadecenoyl-[acp] -> NAD + Palmitoyl-ACP  (cytosol)
   Genes: CP048627_1_1223 or CP048627_1_1764 or CP048627_1_573

17. 3-oxoacyl-[acyl-carrier-protein] synthase (n-C18:0), EC 2.3.1.179, 2.3.1.41
   H+ + Malonyl-acyl-carrierprotein- + Palmitoyl-ACP -> CO2 + ACP + 3-Oxooctadecanoyl-[acyl-carrier protein]  (cytosol)
   Genes: CP048627_1_578

18. 3-oxoacyl-[acyl-carrier-protein] reductase (n-C18:0), EC 1.1.1.100
   H+ + NADPH + 3-Oxooctadecanoyl-[acyl-carrier protein] <-> NADP + R-3-Hydroxyoctadecanoyl-acyl-carrierprotein-  (cytosol)

19. 3-hydroxyacyl-[acyl-carrier-protein] dehydratase (n-C18:0), EC 4.2.1.59
   R-3-Hydroxyoctadecanoyl-acyl-carrierprotein- -> H2O + trans-octadec-2-enoyl-[acyl-carrier protein]  (cytosol)

20. (3R)-3-Hydroxybutanoyl-[acyl-carrier-protein] hydro-lyase, EC 2.3.1.85, 2.3.1.86
   (R)-3-Hydroxyoctanoyl-[acyl-carrier protein] -> H2O + (2E)-Octenoyl-[acp]  (cytosol)
   Genes: CP048627_1_575

21. Octanoyl-[acyl-carrier protein]:malonyl-CoA C-acyltransferase(decarboxylating, oxoacyl- and enoyl-reducing), EC 1.3.1.9
   H+ + NADH + (2E)-Octenoyl-[acp] -> NAD + Octanoyl-ACP  (cytosol)
   Genes: CP048627_1_1223 or CP048627_1_1764 or CP048627_1_573

22. Octanoyl-[acyl-carrier protein]:malonyl-[acyl-carrier-protein] C-acyltransferase (decarboxylating), EC 2.3.1.179, 2.3.1.41
   H+ + Octanoyl-ACP + Malonyl-acyl-carrierprotein- -> CO2 + 3-oxodecanoyl-acp + ACP  (cytosol)
   Genes: CP048627_1_572 or CP048627_1_575 or CP048627_1_578

23. (3R)-3-Hydroxydecanoyl-[acyl-carrier-protein]:NADP+ oxidoreductase, EC 2.3.1.85, 2.3.1.86
   H+ + NADPH + 3-oxodecanoyl-acp -> NADP + (R)-3-Hydroxydecanoyl-[acyl-carrier protein]  (cytosol)
   Genes: CP048627_1_575

24. (3R)-3-Hydroxybutanoyl-[acyl-carrier-protein] hydro-lyase, EC 2.3.1.85, 2.3.1.86
   (R)-3-Hydroxydecanoyl-[acyl-carrier protein] <-> H2O + (2E)-Decenoyl-[acp]  (cytosol)
   Genes: CP048627_1_575

25. Decanoyl-[acyl-carrier protein]:malonyl-CoA C-acyltransferase(decarboxylating, oxoacyl- and enoyl-reducing), EC 1.3.1.9
   H+ + NADH + (2E)-Decenoyl-[acp] -> NAD + Decanoyl-ACP  (cytosol)
   Genes: CP048627_1_1223 or CP048627_1_1764 or CP048627_1_573

26. Decanoyl-[acyl-carrier protein]:malonyl-[acyl-carrier-protein] C-acyltransferase (decarboxylating), EC 2.3.1.179, 2.3.1.41
   H+ + Decanoyl-ACP + Malonyl-acyl-carrierprotein- -> CO2 + 3-oxododecanoyl-acp + ACP  (cytosol)
   Genes: CP048627_1_572 or CP048627_1_575 or CP048627_1_578

27. (3R)-3-Hydroxydodecanoyl-[acyl-carrier-protein]:NADP+ oxidoreductase, EC 2.3.1.85, 2.3.1.86
   NADP + D-3-Hydroxydodecanoyl-[acp] <-> H+ + NADPH + 3-oxododecanoyl-acp  (cytosol)
   Genes: CP048627_1_575

28. fatty-acyl-ACP hydrolase, EC 3.1.2.14
   H2O + Decanoyl-ACP -> H+ + ACP + Decanoate  (cytosol)

29. fatty-acyl-ACP hydrolase, EC 3.1.2.14
   H2O + Octanoyl-ACP -> H+ + ACP + octanoate  (cytosol)

30. (3R)-3-Hydroxypalmitoyl-[acyl-carrier-protein] hydro-lyase, EC 2.3.1.85, 2.3.1.86
   HMA <-> H2O + (2E)-Tetradecenoyl-[acp]  (cytosol)
   Genes: CP048627_1_575

31. Tetradecanoyl-[acyl-carrier protein]:malonyl-CoA C-acyltransferase(decarboxylating, oxoacyl- and enoyl-reducing), EC 1.3.1.9
   H+ + NADH + (2E)-Tetradecenoyl-[acp] -> NAD + Myristoyl-ACP  (cytosol)
   Genes: CP048627_1_1223 or CP048627_1_1764 or CP048627_1_573

32. Tetradecanoyl-[acyl-carrier protein]:malonyl-[acyl-carrier-protein] C-acyltransferase (decarboxylating), EC 2.3.1.179, 2.3.1.41
   H+ + Myristoyl-ACP + Malonyl-acyl-carrierprotein- -> CO2 + 3-oxohexadecanoyl-acp + ACP  (cytosol)
   Genes: CP048627_1_572 or CP048627_1_575 or CP048627_1_578

33. (3R)-3-Hydroxypalmitoyl-[acyl-carrier-protein]:NADP+ oxidoreductase, EC 2.3.1.85, 2.3.1.86
   NADP + R-3-hydroxypalmitoyl-acyl-carrierprotein- <-> H+ + NADPH + 3-oxohexadecanoyl-acp  (cytosol)
   Genes: CP048627_1_575

34. fatty-acyl-ACP hydrolase, EC 3.1.2.14
   H2O + Myristoyl-ACP -> H+ + ACP + Myristic acid  (cytosol)

35. (3R)-3-Hydroxybutanoyl-[acyl-carrier protein]:NADP+ oxidoreductase, EC 2.3.1.85, 2.3.1.86
   NADP + (R)-3-Hydroxybutanoyl-[acyl-carrier protein] <-> H+ + NADPH + Acetoacetyl-ACP  (cytosol)
   Genes: CP048627_1_575

36. Acyl-[acyl-carrier-protein]:malonyl-[acyl-carrier-protein] C-acyltransferase (decarboxylating), EC 2.3.1.179, 2.3.1.41
   H+ + Malonyl-acyl-carrierprotein- + Acetyl-ACP -> CO2 + Acetoacetyl-ACP + ACP  (cytosol)
   Genes: CP048627_1_572 or CP048627_1_575 or CP048627_1_578

37. 4-methyl-3-oxo-hexanoyl-ACP:NADP+ oxidoreductase, EC 1.1.1.100
   H+ + NADPH + 4-methyl-3-oxo-hexanoyl-ACP <-> NADP + 4-methyl-3-hydroxy-hexanoyl-ACP  (cytosol)

38. 6-methyl-3-oxo-octanoyl-ACP:NADP+ oxidoreductase, EC 1.1.1.100
   H+ + NADPH + 6-methyl-3-oxo-octanoyl-ACP <-> NADP + 6-methyl-3-hydroxy-octanoyl-ACP  (cytosol)

39. 8-methyl-3-oxo-decanoyl-ACP:NADP+ oxidoreductase, EC 1.1.1.100
   H+ + NADPH + 8-methyl-3-oxo-decanoyl-ACP <-> NADP + 8-methyl-3-hydroxy-decanoyl-ACP  (cytosol)

40. 10-methyl-3-oxo-dodecanoyl-ACP:NADP+ oxidoreductase, EC 1.1.1.100
   H+ + NADPH + 10-methyl-3-oxo-dodecanoyl-ACP <-> NADP + 10-methyl-3-hydroxy-dodecanoyl-ACP  (cytosol)

41. 12-methyl-3-oxo-tetra-decanoyl-ACP:NADP+ oxidoreductase, EC 1.1.1.100
   H+ + NADPH + 12-methyl-3-oxo-tetra-decanoyl-ACP <-> NADP + 12-methyl-3-hydroxy-tetra-decanoyl-ACP  (cytosol)

42. 14-methyl-3-oxo-hexa-decanoyl-ACP:NADP+ oxidoreductase, EC 1.1.1.100
   H+ + NADPH + 14-methyl-3-oxo-hexa-decanoyl-ACP <-> NADP + 14-methyl-3-hydroxy-hexa-decanoyl-ACP  (cytosol)

43. 5-methyl-3-oxo-hexanoyl-ACP:NADP+ oxidoreductase, EC 1.1.1.100
   H+ + NADPH + 5-methyl-3-oxo-hexanoyl-ACP <-> NADP + 5-methyl-3-hydroxy-hexanoyl-ACP  (cytosol)

44. 7-methyl-3-oxo-octanoyl-ACP:NADP+ oxidoreductase, EC 1.1.1.100
   H+ + NADPH + 7-methyl-3-oxo-octanoyl-ACP <-> NADP + 7-methyl-3-hydroxy-octanoyl-ACP  (cytosol)

45. 9-methyl-3-oxo-decanoyl-ACP:NADP+ oxidoreductase, EC 1.1.1.100
   H+ + NADPH + 9-methyl-3-oxo-decanoyl-ACP <-> NADP + 9-methyl-3-hydroxy-decanoyl-ACP  (cytosol)

46. 11-methyl-3-oxo-dodecanoyl-ACP:NADP+ oxidoreductase, EC 1.1.1.100
   H+ + NADPH + 11-methyl-3-oxo-dodecanoyl-ACP <-> NADP + 11-methyl-3-hydroxy-dodecanoyl-ACP  (cytosol)

47. 13-methyl-3-oxo-tetra-decanoyl-ACP:NADP+ oxidoreductase, EC 1.1.1.100
   H+ + NADPH + 13-methyl-3-oxo-tetra-decanoyl-ACP <-> NADP + 13-methyl-3-hydroxy-tetra-decanoyl-ACP  (cytosol)

48. 15-methyl-3-oxo-hexa-decanoyl-ACP:NADP+ oxidoreductase, EC 1.1.1.100
   H+ + NADPH + 15-methyl-3-oxo-hexa-decanoyl-ACP <-> NADP + 15-methyl-3-hydroxy-hexa-decanoyl-ACP  (cytosol)

49. 4-methyl-3-oxo-pentanoyl-ACP:NADP+ oxidoreductase, EC 1.1.1.100
   H+ + NADPH + 4-methyl-3-oxo-pentanoyl-ACP <-> NADP + 4-methyl-3-hydroxy-pentanoyl-ACP  (cytosol)

50. 6-methyl-3-oxo-heptanoyl-ACP:NADP+ oxidoreductase, EC 1.1.1.100
   H+ + NADPH + 6-methyl-3-oxo-heptanoyl-ACP <-> NADP + 6-methyl-3-hydroxy-heptanoyl-ACP  (cytosol)

51. 8-methyl-3-oxo-nonanoyl-ACP:NADP+ oxidoreductase, EC 1.1.1.100
   H+ + NADPH + 8-methyl-3-oxo-nonanoyl-ACP <-> NADP + 8-methyl-3-hydroxy-nonanoyl-ACP  (cytosol)

52. 10-methyl-3-oxo-undecanoyl-ACP:NADP+ oxidoreductase, EC 1.1.1.100
   H+ + NADPH + 10-methyl-3-oxo-undecanoyl-ACP <-> NADP + 10-methyl-3-hydroxy-undecanoyl-ACP  (cytosol)

53. 12-methyl-3-oxo-tridecanoyl-ACP:NADP+ oxidoreductase, EC 1.1.1.100
   H+ + NADPH + 12-methyl-3-oxo-tridecanoyl-ACP <-> NADP + 12-methyl-3-hydroxy-tridecanoyl-ACP  (cytosol)

54. 14-methyl-3-oxo-pentadecanoyl-ACP:NADP+ oxidoreductase, EC 1.1.1.100
   H+ + NADPH + 14-methyl-3-oxo-pentadecanoyl-ACP <-> NADP + 14-methyl-3-hydroxy-pentadecanoyl-ACP  (cytosol)

55. 3-Hydroxyoctodecanoyl-ACP:NADP+ oxidoreductase, EC 1.1.1.100
   H+ + NADPH + 3-Oxooctodecanoyl-ACP <-> NADP + 3-Hydroxyoctodecanoyl-ACP  (cytosol)

56. acyl-[acyl-carrier-protein]:NAD+ oxidoreductase, EC 1.3.1.9
   H+ + NADH + trans-2,3-Dehydroacyl-[acyl-carrier protein] -> NAD + Acyl-[acyl-carrier protein]  (cytosol)
   Genes: CP048627_1_1223 or CP048627_1_1764 or CP048627_1_573

57. (3R)-3-Hydroxypalmitoyl-[acyl-carrier protein] hydro-lyase, EC 4.2.1.59
   R-3-hydroxypalmitoyl-acyl-carrierprotein- <-> H2O + 2-Hexadecenoyl-[acyl-carrier protein]  (cytosol)

58. rxn07579, EC 1.3.1.9
   H+ + NADH + (2E)-Octadecenoyl-[acp] -> NAD + Stearoyl-[acyl-carrier protein]  (cytosol)
   Genes: CP048627_1_1223 or CP048627_1_1764 or CP048627_1_573

59. RXN-9548, EC 3.1.2.14
   H2O + Stearoyl-[acyl-carrier protein] -> H+ + ACP + ocdca  (cytosol)

60. 3-oxoacyl-[acyl-carrier-protein] synthase (n-C12:1), EC 2.3.1.179, 2.3.1.41
   H+ + Malonyl-acyl-carrierprotein- + cis-dec-3-enoyl-[acyl-carrier protein] -> CO2 + ACP + 3-oxo-cis-dodec-5-enoyl-[acyl-carrier protein]  (cytosol)
   Genes: CP048627_1_578

61. 3-oxoacyl-[acyl-carrier-protein] reductase (n-C12:1), EC 1.1.1.100
   H+ + NADPH + 3-oxo-cis-dodec-5-enoyl-[acyl-carrier protein] <-> NADP + (R)-3-hydroxy-cis-dodec-5-enoyl-[acyl-carrier protein]  (cytosol)

62. 3-hydroxyacyl-[acyl-carrier-protein] dehydratase (n-C12:1), EC 4.2.1.59
   (R)-3-hydroxy-cis-dodec-5-enoyl-[acyl-carrier protein] -> H2O + trans-3-cis-5-dodecenoyl-[acyl-carrier protein]  (cytosol)

63. enoyl-[acyl-carrier-protein] reductase (NADH) (n-C12:1), EC 1.3.1.9
   H+ + NADH + trans-3-cis-5-dodecenoyl-[acyl-carrier protein] <-> NAD + cis-dodec-5-enoyl-[acyl-carrier protein]  (cytosol)
   Genes: CP048627_1_1223 or CP048627_1_1764 or CP048627_1_573

64. 3-oxoacyl-[acyl-carrier-protein] synthase (n-C14:1), EC 2.3.1.179, 2.3.1.41
   H+ + Malonyl-acyl-carrierprotein- + cis-dodec-5-enoyl-[acyl-carrier protein] -> CO2 + ACP + 3-oxo-cis-myristol-7-eoyl-[acyl-carrier protein]  (cytosol)
   Genes: CP048627_1_578

65. 3-oxoacyl-[acyl-carrier-protein] reductase (n-C14:1), EC 1.1.1.100
   H+ + NADPH + 3-oxo-cis-myristol-7-eoyl-[acyl-carrier protein] <-> NADP + (R)-3-hydroxy-cis-myristol-7-eoyl-[acyl-carrier protein]  (cytosol)

66. 3-hydroxyacyl-[acyl-carrier-protein] dehydratase (n-C14:1), EC 4.2.1.59
   (R)-3-hydroxy-cis-myristol-7-eoyl-[acyl-carrier protein] -> H2O + trans-3-cis-7-myristoleoyl-[acyl-carrier protein]  (cytosol)

67. enoyl-[acyl-carrier-protein] reductase (NADH) (n-C14:1), EC 1.3.1.9
   H+ + NADH + trans-3-cis-7-myristoleoyl-[acyl-carrier protein] <-> NAD + Tetradecenoyl-ACP  (cytosol)
   Genes: CP048627_1_1223 or CP048627_1_1764 or CP048627_1_573

68. 3-oxoacyl-[acyl-carrier-protein] synthase (n-C16:1), EC 2.3.1.179, 2.3.1.41
   H+ + Malonyl-acyl-carrierprotein- + Tetradecenoyl-ACP -> CO2 + ACP + 3-oxo-cis-palm-9-eoyl-[acyl-carrier protein]  (cytosol)
   Genes: CP048627_1_578

69. 3-oxoacyl-[acyl-carrier-protein] reductase (n-C16:1), EC 1.1.1.100
   H+ + NADPH + 3-oxo-cis-palm-9-eoyl-[acyl-carrier protein] <-> NADP + (R)-3-hydroxy-cis-palm-9-eoyl-[acyl-carrier protein]  (cytosol)

70. 3-hydroxyacyl-[acyl-carrier-protein] dehydratase (n-C16:1), EC 4.2.1.59
   (R)-3-hydroxy-cis-palm-9-eoyl-[acyl-carrier protein] -> H2O + trans-3-cis-9-palmitoleoyl-[acyl-carrier protein]  (cytosol)

71. enoyl-[acyl-carrier-protein] reductase (NADH) (n-C16:1), EC 1.3.1.9
   H+ + NADH + trans-3-cis-9-palmitoleoyl-[acyl-carrier protein] <-> NAD + Hexadecenoyl-ACP  (cytosol)
   Genes: CP048627_1_1223 or CP048627_1_1764 or CP048627_1_573

72. 3-oxoacyl-[acyl-carrier-protein] synthase (n-C18:1), EC 2.3.1.179, 2.3.1.41
   H+ + Malonyl-acyl-carrierprotein- + Hexadecenoyl-ACP -> CO2 + ACP + 3-oxo-cis-vacc-11-enoyl-[acyl-carrier protein]  (cytosol)
   Genes: CP048627_1_578

73. 3-oxoacyl-[acyl-carrier-protein] reductase (n-C18:1), EC 1.1.1.100
   H+ + NADPH + 3-oxo-cis-vacc-11-enoyl-[acyl-carrier protein] <-> NADP + (R)-3-hydroxy-cis-vacc-11-enoyl-[acyl-carrier protein]  (cytosol)

74. 3-hydroxyacyl-[acyl-carrier-protein] dehydratase (n-C18:1), EC 4.2.1.59
   (R)-3-hydroxy-cis-vacc-11-enoyl-[acyl-carrier protein] -> H2O + trans-3-cis-11-vacceoyl-[acyl-carrier protein]  (cytosol)

75. enoyl-[acyl-carrier-protein] reductase (NADH) (n-C18:1), EC 1.3.1.9
   H+ + NADH + trans-3-cis-11-vacceoyl-[acyl-carrier protein] <-> NAD + Octadecenoyl-ACP  (cytosol)
   Genes: CP048627_1_1223 or CP048627_1_1764 or CP048627_1_573

76. fatty-acyl-ACP hydrolase, EC 3.1.2.14
   H2O + Octadecanoyl-ACP -> H+ + ACP + ocdca  (cytosol)

77. b-ketoacyl synthetase (Iso-C14:0), EC 2.3.1.179, 2.3.1.41
   12 H+ + 8 NADPH + 4 Malonyl-acyl-carrierprotein- + Iso-C6:0 ACP -> 4 H2O + 4 CO2 + 8 NADP + 4 ACP + Iso-C14:0 ACP  (cytosol)
   Genes: CP048627_1_578

78. b-ketoacyl synthetase (Iso-C15:0), EC 2.3.1.179, 2.3.1.41
   12 H+ + 8 NADPH + 4 Malonyl-acyl-carrierprotein- + Iso-C7:0 ACP -> 4 H2O + 4 CO2 + 8 NADP + 4 ACP + iso-C15:0 ACP  (cytosol)
   Genes: CP048627_1_578

79. b-ketoacyl synthetase (C15:0), EC 2.3.1.179, 2.3.1.41
   15 H+ + 10 NADPH + 5 Malonyl-acyl-carrierprotein- + Fatty Acid (n-C5:0 ACP) -> 5 H2O + 5 CO2 + 10 NADP + 5 ACP + pentadecanoyl-ACP (n-C15:0ACP)  (cytosol)
   Genes: CP048627_1_578

80. b-ketoacyl synthetase (Iso-C16:0), EC 2.3.1.179, 2.3.1.41
   15 H+ + 10 NADPH + 5 Malonyl-acyl-carrierprotein- + Iso-C6:0 ACP -> 5 H2O + 5 CO2 + 10 NADP + 5 ACP + Iso-C16:0 ACP  (cytosol)
   Genes: CP048627_1_578

81. b-ketoacyl synthetase (C17:0), EC 2.3.1.179, 2.3.1.41
   18 H+ + 12 NADPH + 6 Malonyl-acyl-carrierprotein- + Fatty Acid (n-C5:0 ACP) -> 6 H2O + 6 CO2 + 12 NADP + 6 ACP + heptadecanoyl-ACP (n-C17:0ACP)  (cytosol)
   Genes: CP048627_1_578

Genes: CP048627_1_1223, CP048627_1_1764, CP048627_1_573, CP048627_1_575, CP048627_1_572, CP048627_1_578, CP048627_1_1509, CP048627_1_1670, CP048627_1_255

Subsystem: palmitoleate biosynthesis I (from (5Z)-dodec-5-enoate)